A KEGG organism pathway
Organism: Candidatus Bodocaedibacter vickermanii (Prokaryotes > Bacteria > Alphaproteobacteria > Bodocaedibacter)
Projected from a reference pathway through KEGG orthologs, so not all of it need apply to this organism.
Only part of this genome's gene assignments is listed here. (part 2 of 2)

Further reactions
- trans-Oct-2-enoyl-CoA <=> (S)-3-Hydroxyoctanoyl-CoA. (S)-3-Hydroxyoctanoyl-CoA <=> trans-Oct-2-enoyl-CoA + H2O (R04746, EC 4.2.1.17). Catalysed by enoyl-CoA hydratase: echA8.
- trans-Hex-2-enoyl-CoA <=> (S)-Hydroxyhexanoyl-CoA. (S)-Hydroxyhexanoyl-CoA <=> trans-Hex-2-enoyl-CoA + H2O (R04749, EC 4.2.1.17). Catalysed by enoyl-CoA hydratase: echA8.
- 3-Oxohexanoyl-CoA <=> Butanoyl-CoA + Acetyl-CoA. Acetyl-CoA + Butanoyl-CoA <=> CoA + 3-Oxohexanoyl-CoA (R01177, EC 2.3.1.9). Catalysed by acetyl-CoA C-acetyltransferase: thlA (CPBP_00279).
- Crotonoyl-CoA <=> (S)-3-Hydroxybutanoyl-CoA. (S)-3-Hydroxybutanoyl-CoA <=> Crotonoyl-CoA + H2O (R03026, EC 4.2.1.17). Catalysed by enoyl-CoA hydratase: echA8.
- Acetoacetyl-CoA <=> Acetyl-CoA. 2 Acetyl-CoA <=> CoA + Acetoacetyl-CoA (R00238, EC 2.3.1.9). Catalysed by acetyl-CoA C-acetyltransferase: thlA.
- Acetyl-CoA <=> Malonyl-CoA. ATP + Acetyl-CoA + HCO3- <=> ADP + Orthophosphate + Malonyl-CoA (R00742, EC 6.4.1.2). Catalysed by acetyl-CoA carboxylase, biotin carboxylase subunit: accC (CPBP_00632); acetyl-CoA carboxylase carboxyl transferase subunit beta: accD (CPBP_01188); acetyl-CoA carboxylase biotin carboxyl carrier protein: accB (CPBP_00633).
- 3-Oxopropanoate <=> 3-Hydroxypropanoate. 3-Hydroxypropanoate + NADP+ <=> 3-Oxopropanoate + NADPH + H+ (R09289, EC 1.1.1.-). Catalysed by 3-hydroxypropanoate dehydrogenase: rutE (CPBP_00575).
- 3-Hydroxypropionyl-CoA <=> Propenoyl-CoA. 3-Hydroxypropionyl-CoA <=> Propenoyl-CoA + H2O (R03045, EC 4.2.1.17). Catalysed by enoyl-CoA hydratase: echA8.
- Malonyl-CoA + Acyl-carrier protein <=> Malonyl-[acyl-carrier protein]. Malonyl-CoA + Acyl-carrier protein <=> CoA + Malonyl-[acyl-carrier protein] (R01626, EC 2.3.1.39). Catalysed by [acyl-carrier-protein] S-malonyltransferase: fabD (CPBP_00679).
- Acetoacetyl-CoA <=> (R)-3-Hydroxybutanoyl-CoA. (R)-3-Hydroxybutanoyl-CoA + NADP+ <=> Acetoacetyl-CoA + NADPH + H+ (R01977, EC 1.1.1.36). Catalysed by acetoacetyl-CoA reductase: phaB (CPBP_01222).
- L-Methionine <=> S-Adenosyl-L-methionine. Orthophosphate + Diphosphate + S-Adenosyl-L-methionine <=> ATP + L-Methionine + H2O (R00177, EC 2.5.1.6). Catalysed by S-adenosylmethionine synthetase: metK (CPBP_00028).
- 5'-Methylthioadenosine <=> S-Methyl-5-thio-D-ribose 1-phosphate. 5'-Methylthioadenosine + Orthophosphate <=> Adenine + S-Methyl-5-thio-D-ribose 1-phosphate (R01402, EC 2.4.2.28). Catalysed by purine-nucleoside/S-methyl-5'-thioadenosine phosphorylase / adenosine deaminase: yfiH (CPBP_00350).
- 1-(5-Phospho-D-ribosyl)-5-amino-4-imidazolecarboxylate <=> 1-(5'-Phosphoribosyl)-5-amino-4-(N-succinocarboxamide)-imidazole. ATP + 1-(5-Phospho-D-ribosyl)-5-amino-4-imidazolecarboxylate + L-Aspartate <=> ADP + Orthophosphate + 1-(5'-Phosphoribosyl)-5-amino-4-(N-succinocarboxamide)-imidazole (R04591, EC 6.3.2.6). Catalysed by phosphoribosylaminoimidazole-succinocarboxamide synthase: purC (CPBP_00816).
- L-Lysine <=> D-Lysine (R00460, EC 5.1.1.10). Catalysed by amino-acid racemase: racX (CPBP_00294).
- alpha-D-Glucose 6-phosphate <=> beta-D-Glucose 6-phosphate (R02739, EC 5.3.1.9). Catalysed by glucose-6-phosphate isomerase: pgi.
- L-Glutamate <=> L-Glutamyl-tRNA(Glu). tRNA(Glu) + L-Glutamate + ATP <=> L-Glutamyl-tRNA(Glu) + Diphosphate + AMP (R05578, EC 6.1.1.17). Catalysed by glutamyl-tRNA synthetase: gltX (CPBP_00547), gltX1 (CPBP_00997).
- Glycine <=> Ammonia. Glycine + Tetrahydrofolate + NAD+ <=> 5,10-Methylenetetrahydrofolate + Ammonia + CO2 + NADH + H+ (R01221, EC 1.4.1.27). Catalysed by dihydrolipoyl dehydrogenase: lpd3, CPBP_01068.
- Guanosine <=> alpha-D-Ribose 1-phosphate. Guanosine + Orthophosphate <=> Guanine + alpha-D-Ribose 1-phosphate (R02147, EC 2.4.2.1). Catalysed by purine-nucleoside/S-methyl-5'-thioadenosine phosphorylase / adenosine deaminase: yfiH.
- Demethylmenaquinol <=> Menaquinol. Demethylmenaquinol + S-Adenosyl-L-methionine <=> Menaquinol + S-Adenosyl-L-homocysteine (R09736, EC 2.1.1.163). Catalysed by demethylmenaquinone methyltransferase / 2-methoxy-6-polyprenyl-1,4-benzoquinol methylase: ubiE.
- 5-Carboxy-2-pentenoyl-CoA <=> (3S)-3-Hydroxyadipyl-CoA. 5-Carboxy-2-pentenoyl-CoA + H2O <=> (3S)-3-Hydroxyadipyl-CoA (R06942, EC 4.2.1.17). Catalysed by enoyl-CoA hydratase: echA8.
- (3S)-3-Hydroxyadipyl-CoA <=> 3-Oxoadipyl-CoA. (3S)-3-Hydroxyadipyl-CoA + NAD+ <=> 3-Oxoadipyl-CoA + NADH + H+ (R06941, EC 1.1.1.157). Catalysed by 3-hydroxybutyryl-CoA dehydrogenase: hbd (CPBP_00542).
- (Z)-But-2-ene-1,2,3-tricarboxylate <=> (2S,3R)-3-Hydroxybutane-1,2,3-tricarboxylate. (2S,3R)-3-Hydroxybutane-1,2,3-tricarboxylate <=> (Z)-But-2-ene-1,2,3-tricarboxylate + H2O (R04425, EC 4.2.1.99). Catalysed by aconitate hydratase A / 2-methylisocitrate dehydratase: acnA.
- Anthraniloyl-CoA <=> 2-Methylquinolin-4-ol. Anthraniloyl-CoA + 2 Malonyl-CoA <=> 2-Methylquinolin-4-ol + 3 CO2 + 3 CoA (R12049, EC 2.3.1.-). Catalysed by acyl carrier protein: acpP (CPBP_01075).
- 2-Oxo-3-hydroxy-4-phosphobutanoate <=> O-Phospho-4-hydroxy-L-threonine. O-Phospho-4-hydroxy-L-threonine + 2-Oxoglutarate <=> 2-Oxo-3-hydroxy-4-phosphobutanoate + L-Glutamate (R05085, EC 2.6.1.52). Catalysed by phosphoserine aminotransferase: serC (CPBP_00783).
- Adenosine <=> Inosine. Adenosine + H2O <=> Inosine + Ammonia (R01560, EC 3.5.4.4). Catalysed by purine-nucleoside/S-methyl-5'-thioadenosine phosphorylase / adenosine deaminase: yfiH.
- Inosine <=> Hypoxanthine. Inosine + Orthophosphate <=> Hypoxanthine + alpha-D-Ribose 1-phosphate (R01863, EC 2.4.2.1). Catalysed by purine-nucleoside/S-methyl-5'-thioadenosine phosphorylase / adenosine deaminase: yfiH.
- UDP-N-acetyl-alpha-D-glucosamine <=> UDP-N-acetyl-3-(1-carboxyvinyl)-D-glucosamine. Phosphoenolpyruvate + UDP-N-acetyl-alpha-D-glucosamine <=> UDP-N-acetyl-3-(1-carboxyvinyl)-D-glucosamine + Orthophosphate (R00660, EC 2.5.1.7). Catalysed by UDP-N-acetylglucosamine 1-carboxyvinyltransferase: murA (CPBP_00495).
- UDP-N-acetyl-3-(1-carboxyvinyl)-D-glucosamine <=> UDP-N-acetylmuramate. UDP-N-acetylmuramate + NAD+ <=> UDP-N-acetyl-3-(1-carboxyvinyl)-D-glucosamine + NADH + H+ (R03191, EC 1.3.1.98). Catalysed by UDP-N-acetylmuramate dehydrogenase: murB (CPBP_01104).
- UDP-N-acetyl-3-(1-carboxyvinyl)-D-glucosamine <=> UDP-N-acetylmuramate. UDP-N-acetylmuramate + NADP+ <=> UDP-N-acetyl-3-(1-carboxyvinyl)-D-glucosamine + NADPH + H+ (R03192, EC 1.3.1.98). Catalysed by UDP-N-acetylmuramate dehydrogenase: murB.
- (2R)-3-Sulfolactate <=> 3-Sulfopyruvate. (2R)-3-Sulfolactate + NAD+ <=> 3-Sulfopyruvate + NADH + H+ (R07136, EC 1.1.1.37). Catalysed by malate dehydrogenase: mdh.
- Acetoacetate <=> (R)-3-Hydroxybutanoate. (R)-3-Hydroxybutanoate + NAD+ <=> Acetoacetate + NADH + H+ (R01361, EC 1.1.1.30). Catalysed by 3-hydroxybutyrate dehydrogenase: bdhA (CPBP_01224).
- 1D-myo-Inositol 3-phosphate <=> myo-Inositol. 1D-myo-Inositol 3-phosphate + H2O <=> myo-Inositol + Orthophosphate (R01187, EC 3.1.3.25). Catalysed by myo-inositol-1(or 4)-monophosphatase: suhB (CPBP_00723).
- (S)-Malate <=> Pyruvate + CO2. (S)-Malate + NADP+ <=> Pyruvate + CO2 + NADPH + H+ (R00216, EC 1.1.1.40). Catalysed by malate dehydrogenase (oxaloacetate-decarboxylating)(NADP+): maeB (CPBP_00230).
- Dihydrolipoylprotein <=> Lipoylprotein. Dihydrolipoylprotein + NAD+ <=> Lipoylprotein + NADH + H+ (R03815, EC 1.8.1.4). Catalysed by dihydrolipoyl dehydrogenase: lpd3, CPBP_01068.
- 3-Phosphonooxypyruvate <=> O-Phospho-L-serine. O-Phospho-L-serine + 2-Oxoglutarate <=> 3-Phosphonooxypyruvate + L-Glutamate (R04173, EC 2.6.1.52). Catalysed by phosphoserine aminotransferase: serC.
- L-Ornithine <=> D-Ornithine (R00672, EC 5.1.1.10). Catalysed by amino-acid racemase: racX.
- Ubiquinone + NADH + H+ => Ubiquinol + NAD+. Ubiquinone + NADH + H+ + 4 H+ <=> Ubiquinol + NAD+ + 4 H+ (R11945, EC 7.1.1.2). Catalysed by NADH-quinone oxidoreductase subunit A: nqo7 (CPBP_00622); NADH-quinone oxidoreductase subunit B: nuoB (CPBP_00621); NADH-quinone oxidoreductase subunit C: nqo5 (CPBP_00620); NADH-quinone oxidoreductase subunit D: nuoD (CPBP_00619); NADH-quinone oxidoreductase subunit E: nqo2 (CPBP_00618); NADH-quinone oxidoreductase subunit F: nuoF (CPBP_00617); NADH-quinone oxidoreductase subunit G: nqo3 (CPBP_00615); NADH-quinone oxidoreductase subunit H: nuoH (CPBP_00614); NADH-quinone oxidoreductase subunit I: nuoI (CPBP_00613); NADH-quinone oxidoreductase subunit J: nuoJ (CPBP_00612); NADH-quinone oxidoreductase subunit K: CPBP_00611; NADH-quinone oxidoreductase subunit L: nuoL (CPBP_00610); NADH-quinone oxidoreductase subunit M: ndhD1 (CPBP_00609); NADH-quinone oxidoreductase subunit N: nuoN (CPBP_00608).
- 2-Oxoadipate <=> Glutaryl-CoA. 2-Oxoadipate + CoA + NAD+ <=> Glutaryl-CoA + CO2 + NADH + H+ (R01933, EC 1.2.1.-). Catalysed by dihydrolipoyl dehydrogenase: lpd3, CPBP_01068; 2-oxoglutarate dehydrogenase E2 component (dihydrolipoamide succinyltransferase): sucB.
- Malonyl-[acyl-carrier protein] + Hexadecanoyl-[acp] <=> 3-Oxostearoyl-[acp]. Hexadecanoyl-[acp] + Malonyl-[acyl-carrier protein] <=> 3-Oxostearoyl-[acp] + Acyl-carrier protein + CO2 (R07762, EC 2.3.1.179). Catalysed by 3-oxoacyl-[acyl-carrier-protein] synthase II: fabF.
- 3-Oxostearoyl-[acp] <=> (3R)-3-Hydroxyoctadecanoyl-[acyl-carrier protein]. 3-Oxostearoyl-[acp] + NADPH + H+ <=> (3R)-3-Hydroxyoctadecanoyl-[acyl-carrier protein] + NADP+ (R07763, EC 1.1.1.100). Catalysed by 3-oxoacyl-[acyl-carrier protein] reductase: fabG.
- (3R)-3-Hydroxyoctadecanoyl-[acyl-carrier protein] <=> (2E)-Octadecenoyl-[acp]. (3R)-3-Hydroxyoctadecanoyl-[acyl-carrier protein] <=> (2E)-Octadecenoyl-[acp] + H2O (R07764, EC 2.3.1.-, 4.2.1.-). Catalysed by 3-hydroxyacyl-[acyl-carrier-protein] dehydratase: fabZ.
- (2E)-Octadecenoyl-[acp] <=> Octadecanoyl-[acyl-carrier protein]. (2E)-Octadecenoyl-[acp] + NADH + H+ <=> Octadecanoyl-[acyl-carrier protein] + NAD+ (R07765, EC 1.3.1.9). Catalysed by enoyl-[acyl-carrier protein] reductase I: fabI.
- CoA <=> Acyl-carrier protein. CoA + Apo-[acyl-carrier protein] <=> Adenosine 3',5'-bisphosphate + Acyl-carrier protein (R01625, EC 2.7.8.7). Catalysed by holo-[acyl-carrier protein] synthase: acpS (CPBP_00506).
- Acetoacetyl-CoA <=> Acetoacetate. ATP + Acetoacetate + CoA <=> AMP + Diphosphate + Acetoacetyl-CoA (R01357, EC 6.2.1.16). Catalysed by acetoacetyl-CoA synthetase: acsA (CPBP_00794).
- Acetoacetyl-CoA <=> (S)-3-Hydroxybutanoyl-CoA. (S)-3-Hydroxybutanoyl-CoA + NADP+ <=> Acetoacetyl-CoA + NADPH + H+ (R01976, EC 1.1.1.157). Catalysed by 3-hydroxybutyryl-CoA dehydrogenase: hbd.
- Poly-beta-hydroxybutyrate <=> (R)-3-((R)-3-Hydroxybutanoyloxy)butanoate. Poly-beta-hydroxybutyrate + H2O <=> Poly[(R)-3-hydroxybutanoate]x + (R)-3-((R)-3-Hydroxybutanoyloxy)butanoate (R05118, EC 3.1.1.75). Catalysed by poly(3-hydroxybutyrate) depolymerase: CPBP_00811.
- 2-Oxoglutarate <=> L-Glutamate. L-Glutamate + NAD+ + H2O <=> 2-Oxoglutarate + Ammonia + NADH + H+ (R00243, EC 1.4.1.2). Catalysed by glutamate dehydrogenase: gdhB (CPBP_00337).
- alpha-D-Ribose 1,2-cyclic phosphate 5-phosphate <=> D-Ribose 1,5-bisphosphate. alpha-D-Ribose 1,2-cyclic phosphate 5-phosphate + H2O <=> D-Ribose 1,5-bisphosphate (R10205, EC 3.1.4.55). Catalysed by phosphoribosyl 1,2-cyclic phosphate phosphodiesterase: phnP (CPBP_00149).
- Pyruvate <=> Acetyl-CoA. Pyruvate + CoA + NAD+ <=> Acetyl-CoA + CO2 + NADH + H+ (R00209, EC 1.2.1.104). Catalysed by pyruvate dehydrogenase E1 component subunit alpha: acoA (CPBP_01175); pyruvate dehydrogenase E1 component subunit beta: bfmBAB (CPBP_01177); dihydrolipoyl dehydrogenase: lpd3, CPBP_01068; pyruvate dehydrogenase E2 component (dihydrolipoyllysine-residue acetyltransferase): pdhC (CPBP_01184).
- D-Alanine <=> D-Alanyl-D-alanine. ATP + 2 D-Alanine <=> ADP + Orthophosphate + D-Alanyl-D-alanine (R01150, EC 6.3.2.4). Catalysed by D-alanine-D-alanine ligase: ddlA (CPBP_00272).
- L-Cysteine <=> D-Cysteine (R00903, EC 5.1.1.10). Catalysed by amino-acid racemase: racX.
- L-Cysteine + [Enzyme]-cysteine <=> [Enzyme]-S-sulfanylcysteine. [Enzyme]-cysteine + L-Cysteine <=> [Enzyme]-S-sulfanylcysteine + L-Alanine (R07460, EC 2.8.1.7). Catalysed by cysteine desulfurase: iscS_1 (CPBP_00731), iscS_2 (CPBP_00732).
- Phosphoenolpyruvate <=> Pyruvate. Nucleoside triphosphate + Pyruvate <=> NDP + Phosphoenolpyruvate (R02320, EC 2.7.1.40). Catalysed by pyruvate kinase: ttuE.
- 2-Oxoglutarate <=> Succinyl-CoA. 2-Oxoglutarate + CoA + NAD+ <=> Succinyl-CoA + CO2 + NADH + H+ (R08549, EC 1.2.1.105). Catalysed by 2-oxoglutarate dehydrogenase E1 component: sucA; dihydrolipoyl dehydrogenase: lpd3, CPBP_01068; 2-oxoglutarate dehydrogenase E2 component (dihydrolipoamide succinyltransferase): sucB.
- L-Glutamine <=> D-Glutamine (R00579, EC 5.1.1.10). Catalysed by amino-acid racemase: racX.
- 2-Methylprop-2-enoyl-CoA <=> (S)-3-Hydroxyisobutyryl-CoA. 2-Methylprop-2-enoyl-CoA + H2O <=> (S)-3-Hydroxyisobutyryl-CoA (R04224, EC 4.2.1.17). Catalysed by enoyl-CoA hydratase: echA8.
- Itaconate <=> Itaconyl-CoA. ATP + Itaconate + CoA <=> ADP + Orthophosphate + Itaconyl-CoA (R02404, EC 6.2.1.5). Catalysed by succinyl-CoA synthetase alpha subunit: sucD; succinyl-CoA synthetase beta subunit: sucC.
- D-Fructose 6-phosphate <=> D-Fructose 1,6-bisphosphate. Diphosphate + D-Fructose 6-phosphate <=> Orthophosphate + D-Fructose 1,6-bisphosphate (R00764, EC 2.7.1.90). Catalysed by ATP-dependent phosphofructokinase / diphosphate-dependent phosphofructokinase: pfp.
- GTP <=> Guanosine 3'-diphosphate 5'-triphosphate. ATP + GTP <=> AMP + Guanosine 3'-diphosphate 5'-triphosphate (R00429, EC 2.7.6.5). Catalysed by GTP diphosphokinase / guanosine-3',5'-bis(diphosphate) 3'-diphosphatase: rsh (CPBP_00507).
- Guanosine 3',5'-bis(diphosphate) <=> GDP. Guanosine 3',5'-bis(diphosphate) + H2O <=> GDP + Diphosphate (R00336, EC 3.1.7.2). Catalysed by GTP diphosphokinase / guanosine-3',5'-bis(diphosphate) 3'-diphosphatase: rsh.
- GDP <=> GTP. GTP + Pyruvate <=> GDP + Phosphoenolpyruvate (R00430, EC 2.7.1.40). Catalysed by pyruvate kinase: ttuE.
- GTP <=> 3',5'-Cyclic GMP. GTP <=> 3',5'-Cyclic GMP + Diphosphate (R00434, EC 4.6.1.1). Catalysed by adenylate cyclase: cyaA (CPBP_00438).
- Tetrahydrofolate <=> 10-Formyltetrahydrofolate. L-Methionyl-tRNA + 10-Formyltetrahydrofolate <=> Tetrahydrofolate + N-Formylmethionyl-tRNA (R03940, EC 2.1.2.9). Catalysed by methionyl-tRNA formyltransferase: fmt (CPBP_00141).
- Adenosine <=> Adenine. Adenosine + Orthophosphate <=> Adenine + alpha-D-Ribose 1-phosphate (R01561, EC 2.4.2.1). Catalysed by purine-nucleoside/S-methyl-5'-thioadenosine phosphorylase / adenosine deaminase: yfiH.
- ATP <=> 3',5'-Cyclic AMP. ATP <=> 3',5'-Cyclic AMP + Diphosphate (R00089, EC 4.6.1.1). Catalysed by adenylate cyclase: cyaA.
- dATP <=> dADP. dATP + Pyruvate <=> dADP + Phosphoenolpyruvate (R01138, EC 2.7.1.40). Catalysed by pyruvate kinase: ttuE.
- dADP <=> dAMP. ATP + dAMP <=> ADP + dADP (R01547, EC 2.7.4.3). Catalysed by adenylate kinase: adk.
- Dimethylallyl diphosphate <=> tRNA containing 6-isopentenyladenosine. Dimethylallyl diphosphate + tRNA adenine <=> Diphosphate + tRNA containing 6-isopentenyladenosine (R01122, EC 2.5.1.75). Catalysed by tRNA dimethylallyltransferase: miaA (CPBP_01094).
- D-Fructose 1-phosphate <=> Glycerone phosphate. D-Fructose 1-phosphate <=> Glycerone phosphate + D-Glyceraldehyde (R02568, EC 4.1.2.13). Catalysed by fructose-bisphosphate aldolase, class I: fda.
- CTP <=> CMP. CTP + H2O <=> CMP + Diphosphate (R00515, EC 3.6.1.-). Catalysed by nucleoside triphosphate pyrophosphatase: maf (CPBP_00385).
- CDP <=> CMP. ATP + CMP <=> ADP + CDP (R00512, EC 2.7.4.25). Catalysed by CMP/dCMP kinase: cmk (CPBP_01016).
- dCTP <=> dUTP. dCTP + H2O <=> dUTP + Ammonia (R02325, EC 3.5.4.13). Catalysed by dCTP deaminase: dcd (CPBP_00494).
- dUDP <=> dUMP. ATP + dUMP <=> ADP + dUDP (R02098, EC 2.7.4.9). Catalysed by dTMP kinase: tmk.
- L-Serine <=> D-Serine (R00589, EC 5.1.1.10). Catalysed by amino-acid racemase: racX.
- L-Serine <=> 5,10-Methylenetetrahydromethanopterin. L-Serine + 5,6,7,8-Tetrahydromethanopterin <=> 5,10-Methylenetetrahydromethanopterin + Glycine + H2O (R09099, EC 2.1.2.1). Catalysed by glycine hydroxymethyltransferase: glyA.
- UMP <=> UTP. UTP + H2O <=> UMP + Diphosphate (R00662, EC 3.6.1.-). Catalysed by nucleoside triphosphate pyrophosphatase: maf.
- Thiamin diphosphate <=> Thiamin triphosphate. Thiamin diphosphate + ADP <=> Thiamin triphosphate + AMP (R11319, EC 2.7.4.3). Catalysed by adenylate kinase: adk.
- Inositol 1-phosphate <=> myo-Inositol. Inositol 1-phosphate + H2O <=> myo-Inositol + Orthophosphate (R01185, EC 3.1.3.25). Catalysed by myo-inositol-1(or 4)-monophosphatase: suhB.
- 2-Polyprenyl-6-methoxyphenol <=> 2-Polyprenyl-6-methoxy-1,4-benzoquinone. 2-Polyprenyl-6-methoxyphenol + Oxygen <=> 2-Polyprenyl-6-methoxy-1,4-benzoquinone + H2O (R08773, EC 1.14.13.-). Catalysed by 2-octaprenyl-6-methoxyphenol hydroxylase: ubiI.
- 2-Polyprenyl-6-methoxy-1,4-benzoquinone <=> 2-Polyprenyl-3-methyl-6-methoxy-1,4-benzoquinone. 2-Polyprenyl-6-methoxy-1,4-benzoquinone + S-Adenosyl-L-methionine <=> 2-Polyprenyl-3-methyl-6-methoxy-1,4-benzoquinone + S-Adenosyl-L-homocysteine (R08774). Catalysed by demethylmenaquinone methyltransferase / 2-methoxy-6-polyprenyl-1,4-benzoquinol methylase: ubiE.
- 2-Polyprenyl-3-methyl-6-methoxy-1,4-benzoquinone <=> 2-Polyprenyl-3-methyl-5-hydroxy-6-methoxy-1,4-benzoquinone. 2-Polyprenyl-3-methyl-6-methoxy-1,4-benzoquinone + Reduced acceptor + Oxygen <=> 2-Polyprenyl-3-methyl-5-hydroxy-6-methoxy-1,4-benzoquinone + Acceptor + H2O (R08775, EC 1.14.13.-). Catalysed by 3-demethoxyubiquinol 3-hydroxylase: coq7.
- Links Ubiquinol and Ubiquinone. 2 Ubiquinol + Oxygen + 4 H+ <=> 2 Ubiquinone + 2 H2O + 4 H+ (R11325, EC 7.1.1.7). Catalysed by cytochrome bd ubiquinol oxidase subunit I: appC (CPBP_00877); cytochrome bd ubiquinol oxidase subunit II: cydB (CPBP_00878).
- meso-2,6-Diaminoheptanedioate <=> UDP-N-acetylmuramoyl-L-alanyl-gamma-D-glutamyl-meso-2,6-diaminopimelate. ATP + UDP-N-acetylmuramoyl-L-alanyl-D-glutamate + meso-2,6-Diaminoheptanedioate <=> ADP + Orthophosphate + UDP-N-acetylmuramoyl-L-alanyl-gamma-D-glutamyl-meso-2,6-diaminopimelate (R02788, EC 6.3.2.13). Catalysed by UDP-N-acetylmuramoyl-L-alanyl-D-glutamate--2,6-diaminopimelate ligase: murE (CPBP_00462).
- UDP-N-acetylmuramoyl-L-alanyl-gamma-D-glutamyl-meso-2,6-diaminopimelate <=> UDP-N-acetylmuramoyl-L-alanyl-D-glutamyl-6-carboxy-L-lysyl-D-alanyl-D-alanine. ATP + UDP-N-acetylmuramoyl-L-alanyl-gamma-D-glutamyl-meso-2,6-diaminopimelate + D-Alanyl-D-alanine <=> ADP + Orthophosphate + UDP-N-acetylmuramoyl-L-alanyl-D-glutamyl-6-carboxy-L-lysyl-D-alanyl-D-alanine (R04617, EC 6.3.2.10). Catalysed by UDP-N-acetylmuramoyl-tripeptide--D-alanyl-D-alanine ligase: murF (CPBP_00461).
- UDP-N-acetylmuramoyl-L-alanyl-D-glutamyl-6-carboxy-L-lysyl-D-alanyl-D-alanine <=> Undecaprenyl-diphospho-N-acetylmuramoyl-L-alanyl-D-glutamyl-meso-2,6-diaminopimeloyl-D-alanyl-D-alanine. UDP-N-acetylmuramoyl-L-alanyl-D-glutamyl-6-carboxy-L-lysyl-D-alanyl-D-alanine + di-trans,poly-cis-Undecaprenyl phosphate <=> UMP + Undecaprenyl-diphospho-N-acetylmuramoyl-L-alanyl-D-glutamyl-meso-2,6-diaminopimeloyl-D-alanyl-D-alanine (R05630, EC 2.7.8.13). Catalysed by phospho-N-acetylmuramoyl-pentapeptide-transferase: mraY (CPBP_01237).
- Undecaprenyl-diphospho-N-acetylmuramoyl-L-alanyl-D-glutamyl-meso-2,6-diaminopimeloyl-D-alanyl-D-alanine <=> Undecaprenyl-diphospho-N-acetylmuramoyl-(N-acetylglucosamine)-L-alanyl-D-glutamyl-meso-2,6-diaminopimeloyl-D-alanyl-D-alanine. Undecaprenyl-diphospho-N-acetylmuramoyl-L-alanyl-D-glutamyl-meso-2,6-diaminopimeloyl-D-alanyl-D-alanine + UDP-N-acetyl-alpha-D-glucosamine <=> Undecaprenyl-diphospho-N-acetylmuramoyl-(N-acetylglucosamine)-L-alanyl-D-glutamyl-meso-2,6-diaminopimeloyl-D-alanyl-D-alanine + UDP (R05032, EC 2.4.1.227). Catalysed by UDP-N-acetylglucosamine--N-acetylmuramyl-(pentapeptide) pyrophosphoryl-undecaprenol N-acetylglucosamine transferase: murG (CPBP_01240).
- NAD+ <=> NADP+. ATP + NAD+ <=> ADP + NADP+ (R00104, EC 2.7.1.23). Catalysed by NAD+ kinase: nadK (CPBP_01092).
- NAD+ <=> NADP+. NADPH + NAD+ + H+ <=> NADP+ + NADH + H+ (R13176, EC 7.1.1.1). Catalysed by proton-translocating NAD(P)+ transhydrogenase subunit alpha: pntA (CPBP_00945), pntAA (CPBP_00946); proton-translocating NAD(P)+ transhydrogenase subunit beta: pntB (CPBP_00944).
- dGDP <=> dGTP. dGTP + Pyruvate <=> dGDP + Phosphoenolpyruvate (R01858, EC 2.7.1.40). Catalysed by pyruvate kinase: ttuE.
- dGDP <=> dGMP. ATP + dGMP <=> ADP + dGDP (R02090, EC 2.7.4.8). Catalysed by guanylate kinase: gmk.
- dCDP <=> dCMP. ATP + dCMP <=> ADP + dCDP (R01665, EC 2.7.4.25). Catalysed by CMP/dCMP kinase: cmk.
- L-Alanine <=> D-Alanine (R00401, EC 5.1.1.1). Catalysed by alanine racemase: alr (CPBP_00917).
- L-Arginine <=> D-Arginine (R00567, EC 5.1.1.10). Catalysed by amino-acid racemase: racX.
- dTTP <=> dTMP. dTTP + H2O <=> dTMP + Diphosphate (R11323, EC 3.6.1.-). Catalysed by nucleoside triphosphate pyrophosphatase: maf.
- Biotin <=> Biotinyl-5'-AMP. ATP + Biotin <=> Diphosphate + Biotinyl-5'-AMP (R01074, EC 6.3.4.15). Catalysed by BirA family transcriptional regulator, biotin operon repressor / biotin---[acetyl-CoA-carboxylase] ligase: birA (CPBP_00607).
- Biotinyl-5'-AMP <=> Holo-[carboxylase]. Biotinyl-5'-AMP + Apo-[carboxylase] <=> AMP + Holo-[carboxylase] (R05145, EC 6.3.4.15). Catalysed by BirA family transcriptional regulator, biotin operon repressor / biotin---[acetyl-CoA-carboxylase] ligase: birA.
- D-Tagatose 6-phosphate <=> D-Tagatose 1,6-bisphosphate. D-Tagatose 6-phosphate + ATP <=> D-Tagatose 1,6-bisphosphate + ADP (R03236, EC 2.7.1.11). Catalysed by ATP-dependent phosphofructokinase / diphosphate-dependent phosphofructokinase: pfp.
- myo-Inositol 4-phosphate <=> myo-Inositol. myo-Inositol 4-phosphate + H2O <=> myo-Inositol + Orthophosphate (R01186, EC 3.1.3.25). Catalysed by myo-inositol-1(or 4)-monophosphatase: suhB.
- sn-Glycerol 3-phosphate <=> Glycerone phosphate. sn-Glycerol 3-phosphate + NAD+ <=> Glycerone phosphate + NADH + H+ (R00842, EC 1.1.1.94). Catalysed by glycerol-3-phosphate dehydrogenase (NAD(P)+): gpsA (CPBP_00750).
- sn-Glycerol 3-phosphate <=> Glycerone phosphate. sn-Glycerol 3-phosphate + NADP+ <=> Glycerone phosphate + NADPH + H+ (R00844, EC 1.1.1.94). Catalysed by glycerol-3-phosphate dehydrogenase (NAD(P)+): gpsA.
- sn-Glycerol 3-phosphate <=> 1-Acyl-sn-glycerol 3-phosphate. Acyl phosphate + sn-Glycerol 3-phosphate <=> 1-Acyl-sn-glycerol 3-phosphate + Orthophosphate (R12241, EC 2.3.1.275). Catalysed by acyl phosphate:glycerol-3-phosphate acyltransferase: plsY (CPBP_00702).
- CDP-diacylglycerol <=> Phosphatidylglycerophosphate. CDP-diacylglycerol + sn-Glycerol 3-phosphate <=> CMP + Phosphatidylglycerophosphate (R01801, EC 2.7.8.5). Catalysed by CDP-diacylglycerol---glycerol-3-phosphate 3-phosphatidyltransferase: pgsA (CPBP_00840).
- Phosphatidylglycerophosphate <=> Phosphatidylglycerol. Phosphatidylglycerophosphate + H2O <=> Phosphatidylglycerol + Orthophosphate (R02029, EC 3.1.3.27). Catalysed by phosphatidylglycerophosphatase A: pgpA (CPBP_00192).
- CDP-diacylglycerol + Phosphatidylglycerol <=> Cardiolipin. Phosphatidylglycerol + CDP-diacylglycerol <=> Cardiolipin + CMP (R02030, EC 2.7.8.41). Catalysed by cardiolipin synthase (CMP-forming): pgsA2 (CPBP_00924).
- D-Glucose 6-phosphate <=> D-Fructose 6-phosphate (R00771, EC 5.3.1.9). Catalysed by glucose-6-phosphate isomerase: pgi.
- Cys-Gly <=> Glycine + L-Cysteine. Cys-Gly + H2O <=> L-Cysteine + Glycine (R00899, EC 3.4.11.1). Catalysed by leucyl aminopeptidase: pepA (CPBP_00148).
- R-S-Cysteinylglycine <=> S-Substituted L-cysteine. R-S-Cysteinylglycine + H2O <=> S-Substituted L-cysteine + Glycine (R04951, EC 3.4.11.1). Catalysed by leucyl aminopeptidase: pepA.
- ITP <=> IDP. ATP + IDP <=> ADP + ITP (R00722, EC 2.7.4.6). Catalysed by nucleoside-diphosphate kinase: ndk.
- Acyl-[acyl-carrier protein] <=> trans-2,3-Dehydroacyl-[acyl-carrier protein]. Acyl-[acyl-carrier protein] + NADP+ <=> trans-2,3-Dehydroacyl-[acyl-carrier protein] + NADPH + H+ (R01404, EC 1.3.1.10). Catalysed by enoyl-[acyl-carrier protein] reductase I: fabI.
- beta-D-Fructose 6-phosphate <=> alpha-D-Glucose 6-phosphate. alpha-D-Glucose 6-phosphate <=> beta-D-Fructose 6-phosphate (R02740, EC 5.3.1.9). Catalysed by glucose-6-phosphate isomerase: pgi.
- 3-Oxoacyl-[acyl-carrier protein] <=> (3R)-3-Hydroxyacyl-[acyl-carrier protein]. (3R)-3-Hydroxyacyl-[acyl-carrier protein] + NADP+ <=> 3-Oxoacyl-[acyl-carrier protein] + NADPH + H+ (R02767, EC 1.1.1.100). Catalysed by 3-oxoacyl-[acyl-carrier protein] reductase: fabG.
- (3R)-3-Hydroxyacyl-[acyl-carrier protein] <=> trans-2,3-Dehydroacyl-[acyl-carrier protein]. (3R)-3-Hydroxyacyl-[acyl-carrier protein] <=> trans-2,3-Dehydroacyl-[acyl-carrier protein] + H2O (R10208, EC 4.2.1.59). Catalysed by 3-hydroxyacyl-[acyl-carrier-protein] dehydratase: fabZ.
- UDP-N-acetylmuramoyl-L-alanine <=> UDP-N-acetylmuramoyl-L-alanyl-D-glutamate. ATP + UDP-N-acetylmuramoyl-L-alanine + D-Glutamate <=> ADP + Orthophosphate + UDP-N-acetylmuramoyl-L-alanyl-D-glutamate (R02783, EC 6.3.2.9). Catalysed by UDP-N-acetylmuramoylalanine--D-glutamate ligase: murD (CPBP_01238).
- UDP-N-acetylmuramoyl-L-alanyl-gamma-D-glutamyl-L-lysine <=> UDPMurNAc(oyl-L-Ala-D-gamma-Glu-L-Lys-D-Ala-D-Ala). ATP + UDP-N-acetylmuramoyl-L-alanyl-gamma-D-glutamyl-L-lysine + D-Alanyl-D-alanine <=> ADP + Orthophosphate + UDPMurNAc(oyl-L-Ala-D-gamma-Glu-L-Lys-D-Ala-D-Ala) (R04573, EC 6.3.2.10). Catalysed by UDP-N-acetylmuramoyl-tripeptide--D-alanyl-D-alanine ligase: murF.
- UDPMurNAc(oyl-L-Ala-D-gamma-Glu-L-Lys-D-Ala-D-Ala) <=> MurAc(oyl-L-Ala-D-gamma-Glu-L-Lys-D-Ala-D-Ala)-diphospho-undecaprenol. UDPMurNAc(oyl-L-Ala-D-gamma-Glu-L-Lys-D-Ala-D-Ala) + di-trans,poly-cis-Undecaprenyl phosphate <=> UMP + MurAc(oyl-L-Ala-D-gamma-Glu-L-Lys-D-Ala-D-Ala)-diphospho-undecaprenol (R05629, EC 2.7.8.13). Catalysed by phospho-N-acetylmuramoyl-pentapeptide-transferase: mraY.
- MurAc(oyl-L-Ala-D-gamma-Glu-L-Lys-D-Ala-D-Ala)-diphospho-undecaprenol <=> Undecaprenyl-diphospho-N-acetylmuramoyl-(N-acetylglucosamine)-L-alanyl-gamma-D-glutamyl-L-lysyl-D-alanyl-D-alanine. MurAc(oyl-L-Ala-D-gamma-Glu-L-Lys-D-Ala-D-Ala)-diphospho-undecaprenol + UDP-N-acetyl-alpha-D-glucosamine <=> Undecaprenyl-diphospho-N-acetylmuramoyl-(N-acetylglucosamine)-L-alanyl-gamma-D-glutamyl-L-lysyl-D-alanyl-D-alanine + UDP (R05662, EC 2.4.1.227). Catalysed by UDP-N-acetylglucosamine--N-acetylmuramyl-(pentapeptide) pyrophosphoryl-undecaprenol N-acetylglucosamine transferase: murG.
- UDP-N-acetylmuramoyl-L-alanine <=> UDP-N-acetylmuramate. ATP + UDP-N-acetylmuramate + L-Alanine <=> ADP + Orthophosphate + UDP-N-acetylmuramoyl-L-alanine (R03193, EC 6.3.2.8). Catalysed by UDP-N-acetylmuramate--alanine ligase: murC (CPBP_01241).
- 2',3'-Cyclic AMP <=> 3'-AMP. 2',3'-Cyclic AMP + H2O <=> 3'-AMP (R03537, EC 3.1.4.16). Catalysed by 2',3'-cyclic-nucleotide 2'-phosphodiesterase: CPBP_00522.
- 2',3'-Cyclic UMP <=> 3'-UMP. 2',3'-Cyclic UMP + H2O <=> 3'-UMP (R03538, EC 3.1.4.16). Catalysed by 2',3'-cyclic-nucleotide 2'-phosphodiesterase: CPBP_00522.
- D-Allose 6-phosphate <=> D-Allulose 6-phosphate (R09030, EC 5.3.1.6). Catalysed by ribose 5-phosphate isomerase B: ywlF.
- Glutaminyl-tRNA <=> L-Glutamyl-tRNA(Gln). Glutaminyl-tRNA + L-Glutamate + Orthophosphate + ADP <=> L-Glutamyl-tRNA(Gln) + L-Glutamine + ATP + H2O (R03905, EC 6.3.5.7). Catalysed by aspartyl-tRNA(Asn)/glutamyl-tRNA(Gln) amidotransferase subunit A: gatA (CPBP_00867); aspartyl-tRNA(Asn)/glutamyl-tRNA(Gln) amidotransferase subunit B: gatB (CPBP_00866); aspartyl-tRNA(Asn)/glutamyl-tRNA(Gln) amidotransferase subunit C: gatC (CPBP_00868).
- 2',3'-Cyclic CMP <=> 3'-CMP. 2',3'-Cyclic CMP + H2O <=> 3'-CMP (R03929, EC 3.1.4.16). Catalysed by 2',3'-cyclic-nucleotide 2'-phosphodiesterase: CPBP_00522.
- 3-Hydroxyisovaleryl-CoA <=> 3-Methylcrotonyl-CoA. 3-Hydroxyisovaleryl-CoA <=> 3-Methylcrotonyl-CoA + H2O (R04137, EC 4.2.1.17). Catalysed by enoyl-CoA hydratase: echA8.
- (2S,3S)-3-Hydroxy-2-methylbutanoyl-CoA <=> 2-Methylbut-2-enoyl-CoA. (2S,3S)-3-Hydroxy-2-methylbutanoyl-CoA <=> 2-Methylbut-2-enoyl-CoA + H2O (R04204, EC 4.2.1.17). Catalysed by enoyl-CoA hydratase: echA8.
- L-Selenomethionine <=> Selenomethionyl-tRNA(Met). ATP + L-Selenomethionine + tRNA(Met) <=> AMP + Diphosphate + Selenomethionyl-tRNA(Met) (R04773, EC 6.1.1.10). Catalysed by methionyl-tRNA synthetase: metG (CPBP_00136).
- 2',3'-Cyclic GMP <=> Guanosine 3'-phosphate. 2',3'-Cyclic GMP + H2O <=> Guanosine 3'-phosphate (R05135, EC 3.1.4.16). Catalysed by 2',3'-cyclic-nucleotide 2'-phosphodiesterase: CPBP_00522.
- Acyl-[acyl-carrier protein] <=> Acyl phosphate. Acyl-[acyl-carrier protein] + Orthophosphate <=> Acyl phosphate + Acyl-carrier protein (R12240, EC 2.3.1.274). Catalysed by phosphate acyltransferase: plsX (CPBP_01251).
- Acyl-[acyl-carrier protein] + Malonyl-[acyl-carrier protein] <=> 3-Oxoacyl-[acyl-carrier protein] + CO2 + Acyl-carrier protein (R02768, EC 2.3.1.179). Catalysed by 3-oxoacyl-[acyl-carrier-protein] synthase II: fabF.

Other genes on the map
- atpB (CPBP_00579): F-type H+-transporting ATPase subunit a [K02108]
- atpG_1 (CPBP_00577): F-type H+-transporting ATPase subunit b [K02109]
- atpE (CPBP_00578): F-type H+-transporting ATPase subunit c [K02110]
- atpA (CPBP_01207): F-type H+/Na+-transporting ATPase subunit alpha [K02111; EC 7.1.2.2, 7.2.2.1]
- atpD (CPBP_01205): F-type H+/Na+-transporting ATPase subunit beta [K02112; EC 7.1.2.2, 7.2.2.1]
- atpH (CPBP_01208): F-type H+-transporting ATPase subunit delta [K02113]
- atpC (CPBP_01204): F-type H+-transporting ATPase subunit epsilon [K02114]
- atpG_2 (CPBP_01206): F-type H+-transporting ATPase subunit gamma [K02115]
- ftsI (CPBP_00450): cell division protein FtsI (penicillin-binding protein 3) [K03587; EC 3.4.16.4]
- mrcA (CPBP_00569): penicillin-binding protein 1A [K05366; EC 2.4.99.28, 3.4.16.4]
- pbpF (CPBP_01071): penicillin-binding protein 1A [K05366; EC 2.4.99.28, 3.4.16.4]
- mrdA (CPBP_01098): penicillin-binding protein 2 [K05515; EC 3.4.16.4]
- dacC (CPBP_00235): serine-type D-Ala-D-Ala carboxypeptidase (penicillin-binding protein 5/6) [K07258; EC 3.4.16.4]
- dacF (CPBP_00836): serine-type D-Ala-D-Ala carboxypeptidase (penicillin-binding protein 5/6) [K07258; EC 3.4.16.4]

The pathway described above: Metabolic pathways - Candidatus Bodocaedibacter vickermanii
KEGG pathway pbal01100

Modules complete in this genome
- Deoxyribonucleotide biosynthesis, ADP/GDP/CDP/UDP => dATP/dGTP/dCTP/dUTP (M00053)
- NADH:quinone oxidoreductase, prokaryotes (M00144)
- Citrate cycle, first carbon oxidation, oxaloacetate => 2-oxoglutarate (M00010)
- Citrate cycle, second carbon oxidation, 2-oxoglutarate => oxaloacetate (M00011)
- Glycolysis, core module involving three-carbon compounds (M00002)
- Citrate cycle (TCA cycle, Krebs cycle) (M00009)
- F-type ATPase, prokaryotes and chloroplasts (M00157)
- Fatty acid biosynthesis, elongation (M00083)
- Pyruvate oxidation, pyruvate => acetyl-CoA (M00307)
- Phosphatidylcholine (PC) biosynthesis, PE => PC (M00091)
- Phosphatidylethanolamine (PE) biosynthesis, PA => PS => PE (M00093)
- Lipoic acid biosynthesis, plants and bacteria, octanoyl-ACP => dihydrolipoyl-E2/H (M00881)
- Pyrimidine deoxyribonucleotide biosynthesis, UDP => dTTP (M00938)
